AGORA2 Streptococcus agalactiae GB00083: Pyruvate metabolism
Organism: Streptococcus agalactiae GB00083
23 reactions and 36 genes.

1. aldehyde dehydrogenase (aminoacetaldehyde, nad[c]), EC 1.2.1.3
   Aminoacetaldehyde + H2O + NAD+ <=> Glycine + 2 H+ + NADH  (cytosol)
   Genes: WP_000323650.1

2. acetate kinase, EC 2.7.2.1
   Acetate + ATP <=> Acetyl phosphate + ADP  (cytosol)
   Genes: SAG0307_RS119500 or WP_000047534.1

3. phosphotransacetylase, EC 2.3.1.8
   Acetyl-CoA + phosphate <=> Acetyl phosphate + CoA  (cytosol)
   Genes: WP_032455489.1 or SAG0307_RS112960

4. acetoin dehydrogenase, EC 1.1.1.5
   (R)-Acetoin + NAD+ => Diacetyl + H+ + NADH  (cytosol)
   Genes: SAG0307_RS117490

5. (R)-Acetoin racemase
   (R)-Acetoin <=> (S)-Acetoin  (cytosol)
   Genes: SAG0307_RS118020 or SAG0307_RS118220 or WP_000106178.1

6. alcohol dehydrogenase (glycerol), EC 1.1.1.1
   D-Glyceraldehyde + H+ + NADH <=> Glycerol + NAD+  (cytosol)
   Genes: SAG0307_RS113660 or QOR44_RS07990 or SAG0307_RS113655

7. S lactate acetaldehyde lyase formate forming
   L-lactate => Acetaldehyde + Formate  (cytosol)
   Genes: SAG0307_RS117345

8. acetaldehyde dehydrogenase (acetylating), EC 1.2.1.10
   Acetaldehyde + CoA + NAD+ <=> Acetyl-CoA + H+ + NADH  (cytosol)
   Genes: SAG0307_RS113655

9. Acetyl-CoA:carbon-dioxide ligase (ADP-forming), EC 6.4.1.2
   Acetyl-CoA + Carboxybiotin-carboxyl-carrier protein => Holocarboxylase (biotin covalent bound to Lys residue of apoC) + Malonyl-CoA  (cytosol)
   Genes: SAG0307_RS114910 and SAG0307_RS114905

10. L-Lactate dehydrogenase, irreversible
   2 Ferricytochrome c + L-lactate => 2 Ferrocytochrome C + 2 H+ + Pyruvate  (cytosol)
   Genes: SAG0307_RS114040 or QOR44_RS04470 or WP_000197060.1 or SAG0307_RS112365

11. 2-aceto-2-hydroxybutanoate synthase, EC 2.2.1.6
   2-Oxobutanoate + H+ + Pyruvate => (S)-2-Aceto-2-hydroxybutanoate + CO2  (cytosol)
   Genes: alsS

12. D-Lactate Dehydrogenase, EC 1.1.1.28
   D-lactate + NAD+ <=> H+ + NADH + Pyruvate  (cytosol)
   Genes: SAG0307_RS111230 or SAG0307_RS111230

13. pyruvate formate lyase, EC 2.3.1.54
   CoA + Pyruvate => Acetyl-CoA + Formate  (cytosol)
   Genes: (SAG0307_RS115395 or SAG0307_RS115530) or (SAG0307_RS120475 or SAG0307_RS115365)

14. L-Lactate dehydrogenase (ubiquinone), EC 1.1.2.3
   L-lactate + Ubiquinone-8 => Pyruvate + Ubiquinol-8  (cytosol)
   Genes: WP_000197060.1 or QOR44_RS04470 or SAG0307_RS114040 or SAG0307_RS112365

15. L-Lactate dehydrogenase (menaquinone), EC 1.1.2.3
   L-lactate + Menaquinone 8 => Menaquinol 8 + Pyruvate  (cytosol)
   Genes: WP_000197060.1 or QOR44_RS04470 or SAG0307_RS114040 or SAG0307_RS112365

16. Malic Enzyme (NADP), EC 1.1.1.40
   L-malate + NADP+ => CO2 + NADPH + Pyruvate  (cytosol)
   Genes: SAG0307_RS118710

17. phosphoenolpyruvate carboxylase, reversible, EC 4.1.1.31
   H+ + Oxaloacetate + phosphate <=> CO2 + H2O + Phosphoenolpyruvate  (cytosol)
   Genes: WP_000019270.1 or SAG0307_RS111540

18. Dihydroxyacetone phosphotransferase, EC 2.7.1.121
   glycerone + Phosphoenolpyruvate => Dihydroxyacetone phosphate + Pyruvate  (cytosol)
   Genes: SAG0307_RS115870 or SAG0307_RS115870 or SAG0307_RS115875 or SAG0307_RS115880

19. Pyrophosphate:acetate phosphotransferase
   Acetate + Diphosphate => Acetyl phosphate + phosphate  (cytosol)
   Genes: SAG0307_RS116810 or arcC

20. D-Lactate dehydrogenase irreversible, EC 1.1.2.4, 1.1.2.5
   2 Ferricytochrome c + D-lactate => 2 Ferrocytochrome C + 2 H+ + Pyruvate  (cytosol)
   Genes: SAG0307_RS111230

21. Hydroxyacylglutathione Hydrolase, EC 3.1.2.6
   H2O + (R)-S-lactoylglutathionate(1-) => Reduced glutathione + H+ + D-lactate  (cytosol)
   Genes: SAG0307_RS117495

22. Lactoylglutathione Lyase, EC 4.4.1.5
   Reduced glutathione + methylglyoxal => (R)-S-lactoylglutathionate(1-)  (cytosol)
   Genes: SAG0307_RS116590 or gloA

23. D-lactate dehydrogenase, EC 1.1.2.4
   D-lactate + Ubiquinone-8 => Pyruvate + Ubiquinol-8  (cytosol)
   Genes: SAG0307_RS111230